D-Glutamine and D-glutamate metabolism in Agathobacter rectalis DSM 17629
Subsystem of 657318.4 (emmamglass/Bacterial_Pathogens_GENRE_Database), a genome-scale metabolic model of Agathobacter rectalis DSM 17629. It holds 4 reactions and 4 genes.
The model file names no subsystems; reactions are grouped by the subsystem or pathway that their identifiers have in BiGG, VMH, KEGG or MetaCyc, so a group may be only a fragment of its pathway.
Identifiers like ert:EUR_01020 are KEGG genes, often of other species, which seem to stand in for this genome's matching genes.

1. UDP-N-acetylmuramate:L-alanine ligase (ADP-forming) (rxn02286_c), EC 6.3.2.8
   ATP + L-Alanine + UDP-MurNAc -> ADP + Phosphate + H+ + UDP-N-acetylmuramoyl-L-alanine  (cytosol)
   Genes: ert:EUR_01020

2. UDP-N-acetylmuramoyl-L-alanine:D-glutamate ligase(ADP-forming) (rxn02008_c), EC 6.3.2.9
   UDP-N-acetylmuramoyl-L-alanine + D-Glutamate + ATP -> UDP-N-acetylmuramoyl-L-alanyl-D-glutamate + ADP + Phosphate + H+  (cytosol)
   Genes: ert:EUR_18210

3. D-Glutamine amidohydrolase (rxn01153_c), EC 3.5.1.2, 3.5.1.35, 3.5.1.38
   D-Glutamine + H2O -> NH3 + D-Glutamate  (cytosol)
   Genes: hht:F506_08165

4. Glutamate Racemase (rxn00193_c), EC 5.1.1.3
   L-Glutamate <-> D-Glutamate  (cytosol)
   Genes: ert:EUR_03060